E. coli iJR904 (bioasp/meneco-pp): Putative Transporters
Organism: an organism or community that the file does not name
5 reactions.
The model file names no subsystems; reactions are grouped by the subsystem or pathway that their identifiers have in BiGG, VMH, KEGG or MetaCyc, so a group may be only a fragment of its pathway.

- Cyanate [extraorganism] + H+ [extraorganism] → H+ [cytosol] + Cyanate [cytosol]. Cyanate transport via proton symport, no gene assigned.
- galct-D [extraorganism] + H+ [extraorganism] ⇌ H+ [cytosol] + galct-D [cytosol]. D-galactarte transport via proton symport, reversible, no gene assigned.
- 4-Aminobutanoate [cytosol] + glu-L [extraorganism] ⇌ 4-Aminobutanoate [extraorganism] + glu-L [cytosol]. 4-aminobutyrate/glutamate antiport, no gene assigned.
- 3-(3-hydroxy-phenyl)propionate [extraorganism] + H+ [extraorganism] ⇌ H+ [cytosol] + 3-(3-hydroxy-phenyl)propionate [cytosol]. 3-(3-hydroxyphenyl)propionate transport via proton symport, reversible, no gene assigned.
- H+ [extraorganism] + Phenylpropanoate [extraorganism] ⇌ H+ [cytosol] + Phenylpropanoate [cytosol]. 3-phenylpropionate transport via proton symport, reversible, no gene assigned.